Clostridium difficile R20291 (csbl/Jenior_CdifficileGENRE_2021): Propanoate metabolism
Organism: Clostridioides difficile R20291
9 reactions and 10 genes.
The model file names no subsystems; reactions are grouped by the subsystem or pathway that their identifiers have in BiGG, VMH, KEGG or MetaCyc, so a group may be only a fragment of its pathway.

1. (S)-2-Methyl-3-oxopropanoyl-CoA:pyruvate carboxyltransferase (rxn00678_c), EC 2.1.3.1
   Pyruvate + D-methylmalonyl-CoA <=> Oxaloacetate + Propionyl-CoA  (cytosol)
   Genes: 645463.3.peg.198

2. Malonyl-CoA:pyruvate carboxytransferase (rxn00258_c), EC 2.1.3.1
   Pyruvate + Malonyl-CoA <=> Acetyl-CoA + Oxaloacetate  (cytosol)
   Genes: 645463.3.peg.198

3. propanoyl-CoA:formate C-propanoyltransferase (rxn04794_c), EC 2.3.1.-, 2.3.1.54
   CoA + 2-Oxobutyrate <=> Formate + Propionyl-CoA  (cytosol)
   Genes: 645463.3.peg.1016 or 645463.3.peg.3336 or 645463.3.peg.745

4. Propanoate:CoA ligase (ADP-forming) (rxn00669_c), EC 6.2.1.13
   ADP + Phosphate + Propionyl-CoA => ATP + CoA + Propionate  (cytosol)
   Genes: 645463.3.peg.125

5. 3-oxopropanoate:NADP+ oxidoreductase (CoA-malonylating) (rxn00532_c), EC 1.2.1.-, 1.2.1.18, 1.2.1.75
   NADP + CoA + 3-Oxopropanoate <=> NADPH + H+ + Malonyl-CoA  (cytosol)
   Genes: 645463.3.peg.3276

6. glycerone-phosphate phosphate-lyase (methylglyoxal-forming) (rxn00748_c), EC 4.2.3.3
   Glycerone-phosphate => Phosphate + 2-Oxopropanal  (cytosol)
   Genes: 645463.3.peg.1057

7. ATP:propanoate phosphotransferase (rxn00985_c), EC 2.7.2.1, 2.7.2.15
   ADP + Propionyl phosphate => ATP + Propionate  (cytosol)
   Genes: 645463.3.peg.1079

8. Propane-1,3-diol:NAD+ 1-oxidoreductase (rxn01710_c), EC 1.1.1.1, 1.1.1.202
   NADH + H+ + Propanal <=> NAD + Optal  (cytosol)
   Genes: 645463.3.peg.294

9. 2-Hydroxybutyrate:NAD+ oxidoreductase (rxn00741_c), EC 1.1.1.27
   NAD + 2-Hydroxybutyrate <=> NADH + H+ + 2-Oxobutyrate  (cytosol)
   Genes: 645463.3.peg.2218

Genes: 645463.3.peg.198, 645463.3.peg.1016, 645463.3.peg.3336, 645463.3.peg.745, 645463.3.peg.3276, 645463.3.peg.1057, 645463.3.peg.1079, 645463.3.peg.294, 645463.3.peg.2218, 645463.3.peg.125